filtered-Reactions.tbl (DriesClose/Validation-PaRMMoSaHN): adenosine ribonucleotides de novo biosynthesis
Organism: an organism or community that the file does not name
3 reactions and 2 genes.

1. ATP:AMP phosphotransferase (rxn00097_c0), EC 2.7.4.3
   H+ + ATP + AMP <-> 2 ADP  (cytosol)
   Genes: EGBHEG_24165

2. IMP:L-aspartate ligase (GDP-forming) (rxn00838_c0), EC 6.3.4.4
   GTP + L-Aspartate + IMP -> Phosphate + 2 H+ + GDP + Adenylosuccinate  (cytosol)
   Genes: EGBHEG_11770

3. ATP:dAMP phosphotransferase (rxn01127_c0), EC 2.7.4.3
   H+ + ATP + dAMP <-> ADP + dADP  (cytosol)
   Genes: EGBHEG_24165

Genes: EGBHEG_24165, EGBHEG_11770